Phenylalanine metabolism in Escherichia coli MP021561 2
Subsystem of AGORA2 Escherichia coli MP021561 2, a genome-scale metabolic model of Escherichia coli MP021561 2, version 2.01. It holds 34 reactions and 39 genes.

1. 3-hydroxycinnamate hydroxylase, EC 1.14.13.-
   3-hydroxycinnamic acid + proton + Nicotinamide adenine dinucleotide - reduced + O2 -> 2,3-dihydroxicinnamic acid + Water + Nicotinamide adenine dinucleotide  (cytosol)
   Genes: ECMP0215612_RS04155
   MetaNetX MNXR156

2. 2,3-dihydroxycinnamate 1,2-dioxygenase, EC 1.13.11.16
   2,3-dihydroxicinnamic acid + O2 -> proton + 2-hydroxy-6-ketononatrienedioate  (cytosol)
   Genes: ECMP0215612_RS04160
   MetaNetX MNXR1547

3. 2-hydroxy-6-ketononotrienedioate hydrolase, EC 3.7.1.14
   Water + 2-hydroxy-6-ketononatrienedioate -> Fumarate + proton + 2-Oxopent-4-enoate  (cytosol)
   Genes: ECMP0215612_RS04165
   MetaNetX MNXR79300

4. 2-oxopent-4-enoate hydratase, EC 4.2.1.80
   Water + 2-Oxopent-4-enoate -> 4-Hydroxy-2-oxopentanoate  (cytosol)
   Genes: WP_001752180.1 or ECMP0215612_RS04170
   MetaNetX MNXR69594

5. 4-hydroxy-2-oxopentanoate aldolase, EC 4.1.3.39
   4-Hydroxy-2-oxopentanoate -> Acetaldehyde + Pyruvate  (cytosol)
   Genes: (ECMP0215612_RS04180 or WP_001013499.1) or (WP_001013499.1 or ECMP0215612_RS04180)
   MetaNetX MNXR2997

6. 3-(3-hydroxy-phenyl)propionate hydroxylase, EC 1.14.13.-
   3-(3-hydroxy-phenyl)propionate + proton + Nicotinamide adenine dinucleotide - reduced + O2 -> 3-(2,3-Dihydroxyphenyl)propanoate + Water + Nicotinamide adenine dinucleotide  (cytosol)
   Genes: ECMP0215612_RS04155
   MetaNetX MNXR162

7. 2,3-dihydroxypheylpropionate 1,2-dioxygenase, EC 1.13.11.16
   3-(2,3-Dihydroxyphenyl)propanoate + O2 -> proton + 2-Hydroxy-6-oxonona-2,4-diene-1,9-dioate  (cytosol)
   Genes: ECMP0215612_RS04160
   MetaNetX MNXR75896

8. 2-hydroxy-6-ketonona-2,4-dienedioic acid hydrolase, EC 3.7.1.-
   Water + 2-Hydroxy-6-oxonona-2,4-diene-1,9-dioate -> proton + 2-Oxopent-4-enoate + Succinate  (cytosol)
   Genes: ECMP0215612_RS04165
   MetaNetX MNXR71753

9. Cinnamate dioxygenase, EC 1.14.12.19, 1.14.12.-
   trans-Cinnamate + proton + Nicotinamide adenine dinucleotide - reduced + O2 -> cis-3-(3-carboxyethenyl)-3,5-cyclohexadiene-1,2-diol + Nicotinamide adenine dinucleotide  (cytosol)
   Genes: ECMP0215612_RS15905 or ECMP0215612_RS15910
   MetaNetX MNXR1169

10. 2,3-dihydroxycinnamate dehydrogenase, EC 1.3.1.87
   cis-3-(3-carboxyethenyl)-3,5-cyclohexadiene-1,2-diol + Nicotinamide adenine dinucleotide -> 2,3-dihydroxicinnamic acid + proton + Nicotinamide adenine dinucleotide - reduced  (cytosol)
   Genes: ECMP0215612_RS15920
   MetaNetX MNXR1546

11. 3-deoxy-D-arabino-heptulosonate 7-phosphate synthetase, EC 4.1.2.15
   D-Erythrose 4-phosphate + Water + Phosphoenolpyruvate -> 2-Dehydro-3-deoxy-D-arabino-heptonate 7-phosphate + hydrogenphosphate  (cytosol)
   Genes: (ECMP0215612_RS11215 or ECMP0215612_RS06075 or ECMP0215612_RS16255) and unknown genes
   MetaNetX MNXR1486

12. 3-dehydroquinate synthase, EC 4.2.3.4
   2-Dehydro-3-deoxy-D-arabino-heptonate 7-phosphate -> 3-Dehydroquinate + hydrogenphosphate  (cytosol)
   Genes: WP_000439850.1 or ECMP0215612_RS20750
   MetaNetX MNXR1594

13. 3-dehydroquinate dehydratase, irreversible, EC 4.2.1.10
   3-Dehydroquinate -> 3-Dehydroshikimate + Water  (cytosol)
   Genes: ECMP0215612_RS11150
   MetaNetX MNXR55233

14. shikimate dehydrogenase, EC 1.1.1.25
   3-Dehydroshikimate + proton + Nicotinamide adenine dinucleotide phosphate - reduced <-> Nicotinamide adenine dinucleotide phosphate + Shikimate  (cytosol)
   Genes: ECMP0215612_RS20195 or ECMP0215612_RS11145 or WP_000451243.1 or WP_001752557.1
   MetaNetX MNXR55917

15. shikimate:NAD+ 3-oxidoreductase
   Nicotinamide adenine dinucleotide + Shikimate <-> 3-Dehydroshikimate + proton + Nicotinamide adenine dinucleotide - reduced  (cytosol)
   Genes: WP_001752557.1

16. shikimate kinase, EC 2.7.1.71
   ATP + Shikimate -> ADP + proton + Shikimate 5-phosphate  (cytosol)
   Genes: 1116136.3.4177_1.peg
   MetaNetX MNXR4842

17. 3-phosphoshikimate 1-carboxyvinyltransferase, EC 2.5.1.19
   Phosphoenolpyruvate + Shikimate 5-phosphate <-> 5-O-(1-Carboxyvinyl)-3-phosphoshikimate + hydrogenphosphate  (cytosol)
   Genes: 1116136.3.1487_6.peg
   MetaNetX MNXR4464

18. chorismate synthase, EC 4.2.3.5
   5-O-(1-Carboxyvinyl)-3-phosphoshikimate -> chorismate + hydrogenphosphate  (cytosol)
   Genes: 1116136.3.3000.peg
   MetaNetX MNXR1160

19. chorismate mutase, EC 5.4.99.5
   chorismate -> Prephenate  (cytosol)
   Genes: 1116136.3.3258_10_13.peg or 1116136.3.3259_10_23.peg or 1116136.3.960_10.peg
   MetaNetX MNXR1159

20. L-arogenate aminotransferase
   L-Arogenate + 2-Oxoglutarate <-> L-glutamate + Prephenate  (cytosol)
   Genes: ECMP0215612_RS19135 or WP_032152130.1

21. Phenylalanine Transaminase, EC 2.6.1.1, 2.6.1.42, 2.6.1.5, 2.6.1.57, 2.6.1.58, 2.6.1.9
   2-Oxoglutarate + L-phenylalanine <-> L-glutamate + keto-phenylpyruvate  (cytosol)
   Genes: 1116136.3.1507_21.peg or 1116136.3.2690_20.peg or 1116136.3.336_21.peg or 1116136.3.52_16.peg
   Rhea 25155; KEGG R00694; MetaNetX MNXR102631

22. Phenylpyruvate:Oxygen Oxidoreductase (Hydroxylating, Decarboxylating), EC 1.13.11.27
   O2 + keto-phenylpyruvate -> 2-Hydroxyphenylacetate + Carbon dioxide  (cytosol)
   Genes: ECMP0215612_RS01055 or ECMP0215612_RS01055
   Rhea 31110; KEGG R01372; MetaNetX MNXR103126

23. L-arogenate:2-oxoglutarate aminotransferase, EC 2.6.1.57
   L-Arogenate + Oxaloacetate <-> L-aspartate + Prephenate  (cytosol)
   Genes: 1116136.3.1507_21.peg or 1116136.3.2690_20.peg or 1116136.3.336_21.peg or 1116136.3.52_16.peg
   MetaNetX MNXR8691

24. prephenate dehydratase, EC 4.2.1.51
   proton + Prephenate -> Carbon dioxide + Water + keto-phenylpyruvate  (cytosol)
   Genes: 1116136.3.3258_10_13.peg
   MetaNetX MNXR4404

25. L-quinate:NADP+ 3-oxidoreductase
   Nicotinamide adenine dinucleotide phosphate + Quinate <-> 3-Dehydroquinate + proton + Nicotinamide adenine dinucleotide phosphate - reduced  (cytosol)
   Genes: WP_001752557.1

26. Quinate:NAD+ 5-oxidoreductase
   Nicotinamide adenine dinucleotide + Quinate <-> 3-Dehydroquinate + proton + Nicotinamide adenine dinucleotide - reduced  (cytosol)
   Genes: WP_001752557.1

27. Melilotate 3-monooxygenase, EC 1.14.13.4
   proton + Melilotate + Nicotinamide adenine dinucleotide - reduced + O2 -> 3-(2,3-Dihydroxyphenyl)propanoate + Water + Nicotinamide adenine dinucleotide  (cytosol)
   Genes: ECMP0215612_RS04155
   MetaNetX MNXR7422

28. L-Phenylalanine Carboxy-Lyase, EC 4.1.1.28, 4.1.1.53
   proton + L-phenylalanine -> Carbon dioxide + 2-phenylethanamine  (cytosol)
   Genes: ECMP0215612_RS23895 or WP_001005579.1
   Rhea 19720; KEGG R00699; MetaNetX MNXR102650

29. Phenylpropanoate Dioxygenase, EC 1.14.12.19
   proton + Nicotinamide adenine dinucleotide - reduced + O2 + Phenylpropanoate -> cis-3-(3-carboxyethyl)-3,5-cyclohexadiene-1,2-diol + Nicotinamide adenine dinucleotide  (cytosol)
   Genes: ECMP0215612_RS15905 or ECMP0215612_RS15910 or (ECMP0215612_RS15925 and ECMP0215612_RS15915)
   MetaNetX MNXR4410

30. 2,3-dihydroxyphenylpropionate dehydrogenase, EC 1.3.1.87
   cis-3-(3-carboxyethyl)-3,5-cyclohexadiene-1,2-diol + Nicotinamide adenine dinucleotide -> 3-(2,3-Dihydroxyphenyl)propanoate + proton + Nicotinamide adenine dinucleotide - reduced  (cytosol)
   Genes: ECMP0215612_RS15920
   MetaNetX MNXR1582

31. Phenylacetaldehyde:NAD+ Oxidoreductase Phenylalanine Metabolism Styrene Degradation, EC 1.2.1.5
   Water + Nicotinamide adenine dinucleotide + phenylacetaldehyde -> 2 proton + Nicotinamide adenine dinucleotide - reduced + phenylacetate  (cytosol)
   Genes: ECMP0215612_RS09620
   MetaNetX MNXR652

32. Phenylacetate Coenzyme A Ligase, EC 6.2.1.30
   ATP + Coenzyme A + phenylacetate -> AMP + phenylacetyl-CoA(4-) + Diphosphate  (cytosol)
   Genes: ECMP0215612_RS09685
   Rhea 20959; KEGG R02539; MetaNetX MNXR102315

33. predicted multicomponent oxygenase/reductase subunit for phenylacetic acid degradation, EC 1.14.13.149
   Water + O2 + phenylacetyl-CoA(4-) -> cis-dihydrodiol derivative of phenylacetyl-CoA  (cytosol)

34. Beta-ketoadipyl-CoA thiolase, EC 2.3.1.16
   Coenzyme A + cis-dihydrodiol derivative of phenylacetyl-CoA + Water -> Acetyl-CoA + 3-hydroxyadipyl-CoA  (cytosol)